Methane metabolism in Escherichia coli 180600
Subsystem of AGORA2 Escherichia coli 180600, a genome-scale metabolic model of Escherichia coli 180600, version 2.01. It holds 5 reactions and 6 genes.

- D-arabino-6-Phospho-hex-3-ulose <=> D-Fructose 6-phosphate in the cytosol. 6-phospho-3-hexuloisomerase (EC 5.3.1.27), encoded by WP_001149581.1 or EC180600_RS20850. MetaNetX MNXR85335.
- alpha,beta-Dihydroxyethyl-ThDP + formaldehyde <=> glycerone + H+ + Thiamine diphosphate in the cytosol. alpha,beta-Dihydroxyethyl-TPP:formaldehyde glycolaldehydetransferase, encoded by WP_001740241.1.
- formaldehyde + D-xylulose 5-phosphate(2-) <=> glycerone + Glyceraldehyde 3-phosphate in the cytosol. D-Xylulose-5-phosphate:formaldehyde glycolaldehydetransferase, encoded by WP_001740241.1.
- hydroxymethylglutathione + NAD+ <=> S-formylglutathionate(1-) + H+ + NADH in the cytosol. formaldehyde dehydrogenase (EC 1.1.1, 1.1.1.284), encoded by WP_000842102.1 or EC180600_RS03535. MetaNetX MNXR2062.
- S-(hydroxymethyl)glutathione(1-) + NADP+ <=> S-formylglutathionate(1-) + H+ + NADPH in the cytosol. S-(hydroxymethyl)glutathione:NADP+ oxidoreductase (EC 1.1.1.284), encoded by WP_000646150.1 or (EC180600_RS03535 or WP_000842102.1). MetaNetX MNXR8605.